One subsystem of model (SysBioChalmers/EnzymeConstrained_humanModels), a genome-scale metabolic model of Homo sapiens: 15 reactions and 379 genes.

1. Carboxylesterase, EC 3.1.1.1, 3.1.1.84, 3.1.1.56
   cocaine + H2O → benzoate + ecgonine-methyl ester + H+  (cytosol)
   Genes: CES2

2. HMR_8645, EC 3.1.1.84
   cocaine + H2O → benzoate + ecgonine-methyl ester + H+  (endoplasmic reticulum)
   Genes: CES2

3. HMR_9474, EC 2.1.1.6
   hippurate + SAM → O-methylhippurate + SAH  (cytosol)
   Genes: COMT or LRRC51 or TOMT
   Evidence: PMID 4436409

4. GTP:5-Hydroxy-L-Lysine O-Phosphotransferase, EC 2.7.1.81
   GTP + L-hydroxylysine ⇌ GDP + 5-Phosphonooxy-L-lysine  (cytosol)
   Genes: HYKK

5. 5-Phosphonooxy-L-Lysine Phospho-Lyase, EC 4.2.3.134
   H2O + 5-Phosphonooxy-L-lysine → 2-aminoadipate 6-semialdehyde + H+ + NH3 + Pi  (cytosol)
   Genes: PHYKPL

6. HMR_9571, EC 2.3.2.2
   gamma-glutamyl-beta-cyanoalanine + H2O → glutamate + H+ + L-3-cyanoalanine  (extracellular)
   Genes: GGT1 or GGT7 or GGTLC3
   Evidence: PMID 1968061

7. HMR_9572, EC 2.3.2.2
   glutamate + 2 H+ + L-3-cyanoalanine → CO2 + gamma-glutamyl-3-aminopropiononitrile + H2O  (extracellular)
   Genes: GGT1 or GGT7 or GGTLC3
   Evidence: PMID 1968061

8. HMR_9488, EC 2.7.11.19
   2 [phosphorylase B] + 4 ATP → [phosphorylase A] + 4 ADP  (cytosol)
   Genes: PHKA2 or CALM2 or PHKG2 or CALM3 or CALM1

9. HMR_9489, EC 3.1.3.17
   [phosphorylase A] + 4 H2O → 2 [phosphorylase B] + 4 Pi  (cytosol)

10. HMR_9493, EC 2.7.11.18
   m00190c + ATP → [myosin light chain]-phosphate + ADP  (cytosol)
   Genes: MYLK or OBSL1

11. HMR_9494, EC 3.1.3.53
   [myosin light chain]-phosphate + H2O → m00190c + Pi  (cytosol)

12. HMR_9516, EC 3.1.3.43
   [pyruvate dehydrogenase (acetyl transferring)]-phosphate + H2O → [pyruvate dehydrogenase (acetyl transferring)] + Pi  (cytosol)
   Genes: PDP1 or PDP2

13. HMR_9517, EC 2.7.11.2
   [pyruvate dehydrogenase (acetyl transferring)] + ATP → [pyruvate dehydrogenase (acetyl transferring)]-phosphate + ADP + H+  (cytosol)
   Genes: PDK2 or PDK3 or PDK1

14. HMR_9577, EC 2.7.11.1, 2.7.11.8, 2.7.11.9, 2.7.11.10, 2.7.11.11, 2.7.11.12, 2.7.11.13, 2.7.11.17, 2.7.11.21, 2.7.11.22, 2.7.11.24, 2.7.11.25, 2.7.11.30, 2.7.12.1, 2.7.12.2
   [protein] + ATP → ADP + phosphoprotein  (cytosol)
   Genes: (TGFBR1 and TGFBR2) or (IKBKB and CHUK) or (CSNK2A2 and CSNK2A1) or (CDK8 and CDK19) or (RAF1 and BRAF) or CAMKK1 or PRKAR2B or MAP3K14 or MAP3K9 or MARK4 or CDKL5 or CDK11A or DYRK4 or MAP4K3 or MAP4K5 or CLK1 or PRKCH or VRK2 or MAP2K3 or TRIO or MAPK9 or EIF2AK2 or CDK14 or RIOK2 or CDK17 or WNK1 or HIPK2 or PKN2 or MAP2K4 or SLK or PRKCQ or CDK13 or PRKCZ or ROCK1 or MAPK6 or CSNK2A2 or MAP4K4 or RPS6KA2 or PRKACA or RPS6KA6 or SPEG or MARK2 or STK10 or MAP3K13 or NUAK1 or MARK3 or MAP2K7 or PAK3 or ARAF or MKNK1 or MOK or STK17B or ULK2 or MAP3K4 or MAST2 or EIF2AK1 or NLK or AURKA or MAPKAPK5 or MAP3K20 or MAP3K1 or SRPK1 or CDC7 or MAST3 or MKNK2 or MAPK1 or CDKL1 or VRK1 or RPS6KA5 or SGK2 or STK4 or CSNK2A1 or RIOK3 or PIM2 or CDK16 or STK24 or MAPK3 or SGK3 or RIPK2 or STK3 or DMPK or VRK3 or DYRK1B or AKT2 or PRKD2 or MAST1 or CDK6 or PRKAG2 or LIMK1 or TESK1 or MAPK8 or BMPR1A or MAP3K8 or RPS6KB1 or PRKAR1A or MAPK10 or HIPK3 or CAMKK2 or MAPK14 or STK38 or CILK1 or PRP4K or TTK or CERT1 or CLK4 or CSNK1A1 or PRKAR2A or NEK11 or MAPKAPK3 or ACVR2B or NEK4 or ACVR1 or STK16 or PASK or STK25 or PRKD3 or AAK1 or AKT3 or CDK18 or NEK2 or RPS6KA1 or STK11 or SGK1 or NEK6 or NEK9 or MASTL or ACVR2A or CIT or PKN1 or CDK2 or RIOK1 or GTF2F1 or STK35 or WNK4 or MAP2K2 or DYRK2 or PKMYT1 or EIF2AK4 or PRKCSH or STK33 or PAK4 or MAP3K10 or LATS1 or PRKAB2 or PRKAA1 or DSTYK or DCLK1 or CSNK1G2 or CDK7 or IRAK2 or CAMK1 or ROCK2 or STK26 or TAOK3 or SRPK2 or MAP3K7 or CDK4 or ACVR1B or NEK3 or RPS6KC1 or CDK9 or PRPF4 or PIM1 or RIPK1 or NEK1 or MAP2K5 or ENSG00000137843 or BMP2K or MAP3K12 or ULK3 or PDPK1 or MINK1 or CSNK1D or AKT1 or PLK4 or MAP3K6 or PRKACB or DYRK3 or MAP3K21 or CDC42BPA or CAMK2D or PLK2 or TLK2 or CASK or TAF1 or CAMK2G or PAK1 or ATM or CHEK1 or TAOK2 or LATS2 or CSNK1G3 or NEK7 or UHMK1 or CAMK4 or STK32B or PRKCA or LRRK1 or TNIK or CDK20 or MAPK13 or BUB1B or SMG1 or DYRK1A or PINK1 or PSKH1 or KALRN or PKN3 or BRSK1 or TAOK1 or SIK3 or NEK8 or RPS6KA4 or PRKAA2 or MAPKAPK2 or HIPK1 or STK36 or NUAK2 or PRKCI or SNRK or PRKCD or STK17A or CDK5 or FASTK or MELK or STK32C or ILK or WEE1 or MAPK7 or PLK1 or CDK12 or DAPK3 or ULK4 or MAP4K2 or PBK or MLKL or MAP2K1 or CSNK1G1 or STK32A or BUB1 or MAP3K2 or SIK2 or CDK1 or PRKCE or CDC42BPG or EIF2AK3 or TP53RK or OXSR1 or MAP3K11 or PLK3 or ATR or RPS6KB2 or CLK2 or ULK1 or RPS6KA3 or TSSK6 or ERN1 or GAK or AURKB or CLK3 or PAK2 or LIMK2 or CAMK1D or RIPK4 or TBK1 or CHEK2 or PRKX or IRAK1 or PRKD1 or CDK10 or MAPK11 or BCR or MAPK12 or PRKAR1B or LRRK2 or PIK3R4 or DAPK1 or MAP3K5 or IRAK4 or PIM3 or TLK1 or STK39 or CDC42BPB or MAP3K3 or BMPR2 or WHR1 or CSNK2B or STK38L or CSNK1E or CDK11B or CDK3 or PRKDC or IKBKE

15. HMR_9578, EC 3.1.3.16
   H2O + phosphoprotein → [protein] + Pi  (cytosol)
   Genes: (PPP3CA and PPP3R1) or (PPP2R1A and PPP2CA) or (PPP2CB and PPP2R1A and PPP2R2A) or PPP5C or PHLPP2 or CTDP1 or PPP2R3A or DUSP12 or PHLPP1 or SSH1 or PPM1F or CDKN3 or PPM1A or PPP3CB or DUSP3 or PTPMT1 or DUSP16 or EPM2A or DUSP22 or PPM1G or PPP6C or PPP1R3C or DUSP1 or DUSP4 or PPP3CC or RPAP2 or STYXL1 or ILKAP or PPP2R1B or PPM1B or DUSP5 or DUSP6 or SSH2 or DUSP10 or DUSP11 or CTDSP1 or CTDSPL or PPP4C or PPP2R2B or DUSP23 or SSU72 or DUSP19 or PPM1K or DUSP7 or PPM1M or UBLCP1 or DUSP18 or ENSG00000167393 or PPM1D or PPP1CA or SSH3 or CTDSP2 or PPP1R2 or DUSP8 or PPP1CC or DUSP28 or PPP1CB or PGAM5 or DUSP14

Genes: CES2, COMT, LRRC51, TOMT, PHKA2, CALM2, PHKG2, CALM3, CALM1, MYLK, OBSL1, PDP1, PDP2, PDK2, PDK3, PDK1, HYKK, PHYKPL, GGT1, GGT7, GGTLC3, TGFBR1, TGFBR2, IKBKB, CHUK, CSNK2A2, CSNK2A1, CDK8, CDK19, RAF1, BRAF, CAMKK1, PRKAR2B, MAP3K14, MAP3K9, MARK4, CDKL5, CDK11A, DYRK4, MAP4K3, MAP4K5, CLK1, PRKCH, VRK2, MAP2K3, TRIO, MAPK9, EIF2AK2, CDK14, RIOK2, CDK17, WNK1, HIPK2, PKN2, MAP2K4, SLK, PRKCQ, CDK13, PRKCZ, ROCK1, MAPK6, MAP4K4, RPS6KA2, PRKACA, RPS6KA6, SPEG, MARK2, STK10, MAP3K13, NUAK1, MARK3, MAP2K7, PAK3, ARAF, MKNK1, MOK, STK17B, ULK2, MAP3K4, MAST2, EIF2AK1, NLK, AURKA, MAPKAPK5, MAP3K20, MAP3K1, SRPK1, CDC7, MAST3, MKNK2, MAPK1, CDKL1, VRK1, RPS6KA5, SGK2, STK4, RIOK3, PIM2, CDK16, STK24, MAPK3, SGK3, RIPK2, STK3, DMPK, VRK3, DYRK1B, AKT2, PRKD2, MAST1, CDK6, PRKAG2, LIMK1, TESK1, MAPK8, BMPR1A, MAP3K8, RPS6KB1, PRKAR1A, MAPK10, HIPK3, CAMKK2, MAPK14, STK38, CILK1, PRP4K, TTK, CERT1, CLK4, CSNK1A1, PRKAR2A, NEK11, MAPKAPK3, ACVR2B, NEK4, ACVR1, STK16, PASK, STK25, PRKD3, AAK1, AKT3, CDK18, NEK2, RPS6KA1, STK11, SGK1, NEK6, NEK9, MASTL, ACVR2A, CIT, PKN1, CDK2, RIOK1, GTF2F1, STK35, WNK4, MAP2K2, DYRK2, PKMYT1, EIF2AK4, PRKCSH, STK33, PAK4, MAP3K10, LATS1, PRKAB2, PRKAA1, DSTYK, DCLK1, CSNK1G2, CDK7, IRAK2, CAMK1, ROCK2, STK26, TAOK3, SRPK2, MAP3K7, CDK4, ACVR1B, NEK3, RPS6KC1, CDK9, PRPF4, PIM1, RIPK1, NEK1, MAP2K5, ENSG00000137843, BMP2K, MAP3K12, ULK3, PDPK1, MINK1, CSNK1D, AKT1, PLK4, MAP3K6, PRKACB, DYRK3, MAP3K21, CDC42BPA, CAMK2D, PLK2, TLK2, CASK, TAF1, CAMK2G, PAK1, ATM, CHEK1, TAOK2, LATS2, CSNK1G3, NEK7, UHMK1, CAMK4, STK32B, PRKCA, LRRK1, TNIK, CDK20, MAPK13, BUB1B, SMG1, DYRK1A, PINK1, PSKH1, KALRN, PKN3, BRSK1, TAOK1, SIK3, NEK8, RPS6KA4, PRKAA2, MAPKAPK2, HIPK1, STK36, NUAK2, PRKCI, SNRK, PRKCD, STK17A, CDK5, FASTK, MELK, STK32C, ILK, WEE1, MAPK7, PLK1, CDK12, DAPK3, ULK4, MAP4K2, PBK, MLKL, MAP2K1, CSNK1G1, STK32A, BUB1, MAP3K2, SIK2, CDK1, PRKCE, CDC42BPG, EIF2AK3, TP53RK, OXSR1, MAP3K11, PLK3, ATR, RPS6KB2, CLK2, ULK1, RPS6KA3, TSSK6, ERN1, GAK, AURKB, CLK3, PAK2, LIMK2, CAMK1D, RIPK4, TBK1, CHEK2, PRKX, IRAK1, PRKD1, CDK10, MAPK11, BCR, MAPK12, PRKAR1B, LRRK2, PIK3R4, DAPK1, MAP3K5, IRAK4, PIM3, TLK1, STK39, CDC42BPB, MAP3K3, BMPR2, WHR1, CSNK2B, STK38L, CSNK1E, CDK11B, CDK3, PRKDC, IKBKE, PPP3CA, PPP3R1, PPP2R1A, PPP2CA, PPP2CB, PPP2R2A, PPP5C, PHLPP2, CTDP1, PPP2R3A, DUSP12, PHLPP1, SSH1, PPM1F, CDKN3, PPM1A, PPP3CB, DUSP3, PTPMT1, DUSP16, EPM2A, DUSP22, PPM1G, PPP6C, PPP1R3C, DUSP1, DUSP4, PPP3CC, RPAP2, STYXL1, ILKAP, PPP2R1B, PPM1B, DUSP5, DUSP6, SSH2, DUSP10, DUSP11, CTDSP1, CTDSPL, PPP4C, PPP2R2B, DUSP23, SSU72, DUSP19, PPM1K, DUSP7, PPM1M, UBLCP1, DUSP18, ENSG00000167393, PPM1D, PPP1CA, SSH3, CTDSP2, PPP1R2, DUSP8, PPP1CC, DUSP28, PPP1CB, PGAM5, DUSP14

Subsystem: Isolated